Peptidoglycan biosynthesis in Campylobacter jejuni subsp. jejuni 81116
Subsystem of 407148.6 (emmamglass/PATHGENN), a genome-scale metabolic model of Campylobacter jejuni subsp. jejuni 81116. It holds 6 reactions and 8 genes.
The model file names no subsystems; reactions are grouped by the subsystem or pathway that their identifiers have in BiGG, VMH, KEGG or MetaCyc, so a group may be only a fragment of its pathway.
Gene identifiers with a prefix, such as cju:C8J_0194, appear to be sequence matches in KEGG and can belong to other species.

- Bactoprenyl diphosphate + H2O => Undecaprenylphosphate + Phosphate + 2 H+ in the cytosol. Undecaprenyl-diphosphate phosphohydrolase (EC 3.6.1.27), encoded by cju:C8J_0194 or psed:DM292_00360.
- UDPMurAc(oyl-L-Ala-D-gamma-Glu-L-Lys-D-Ala-D-Ala) + Undecaprenylphosphate <=> MurAc(oyl-L-Ala-D-gamma-Glu-L-Lys-D-Ala-D-Ala)-diphospho- undecaprenol + UMP in the cytosol. Udpmurac(Oyl-L-Ala-D-Gamma-Glu-L-Lys-D-Ala-D-Ala):Undecaprenyl-Phosphate Phospho-N-Acetylmuramoyl-Pentapeptide-Transferase (EC 2.7.8.13), encoded by cju:C8J_0408.
- Undecaprenylphosphate + UDP-N-acetylmuramoyl-L-alanyl-D-glutamyl-6-carboxy-L-lysyl-D-alanyl- D-alanine <=> UMP + Undecaprenyl-diphospho-N-acetylmuramoyl-L-alanyl-D-glutamyl-meso-2-6-diaminopimeloyl-D-alanyl-D-alanine in the cytosol. Udp-N-Acetylmuramoyl-L-Alanyl-Gamma-D-Glutamyl-Meso-2,6-Diaminopimeloyl-D-Alanyl-D-Alanine:Undecaprenyl-Phosphate Phospho-N-Acetylmuramoyl-Pentapeptide-Transferase (EC 2.7.8.13), encoded by cju:C8J_0408.
- Undecaprenyl-diphospho-N-acetylmuramoyl-L-alanyl-D-glutamyl-meso-2-6-diaminopimeloyl-D-alanyl-D-alanine + UDP-N-acetylglucosamine <=> Undecaprenyl-diphospho-N-acetylmuramoyl--N-acetylglucosamine-L-ala-D-glu-meso-2-6-diaminopimeloyl-D-ala-D-ala + UDP in the cytosol. Udp-N-Acetyl-D-Glucosamine:Undecaprenyl-Diphospho-N-Acetylmuramoyl-L-Alanyl-Gamma-D-Glutamyl-Meso-2,6-Diaminopimeloyl-D-Alanyl-D-Alanine 4-Beta-N-Acetylglucosaminlytransferase (EC 2.4.1.227), encoded by cju:C8J_0976 or lxy:O159_16300.
- MurAc(oyl-L-Ala-D-gamma-Glu-L-Lys-D-Ala-D-Ala)-diphospho- undecaprenol + UDP-N-acetylglucosamine <=> Undecaprenyl-diphospho-N-acetylmuramoyl-(N-acetylglucosamine)-L-alanyl-gamma-D-glutamyl-L-lysyl-D-alanyl-D-alanine + UDP in the cytosol. Udp-N-Acetyl-D-Glucosamine:N-Acetyl-Alpha-D-Muramyl(Oyl-L-Ala-Gamma-D-Glu-L-Lys-D-Ala-D-Ala)-Diphosphoundecaprenol 4-Beta-N-Acetylglucosaminlytransferase (EC 2.4.1.227), encoded by cju:C8J_0976 or lxy:O159_16300.
- UDP-N-acetylmuramoyl-L-alanyl-D-glutamyl-L-lysine + ATP + Ala-Ala <=> UDP-N-acetylmuramoyl-L-alanyl-D-glutamyl-L-lysyl-D-alanyl-D-alanine + ADP + Phosphate + H+ in the cytosol. Udp-N-Acetylmuramoyl-L-Alanyl-D-Glutamyl-L-Lysine:Alanyl-D-Alanine Ligase (Adp-Forming) (EC 6.3.2.10), encoded by kim:G3T16_04170 or cju:C8J_0746 or hmo:HM1_1592.

Genes: cju:C8J_0194, psed:DM292_00360, kim:G3T16_04170, cju:C8J_0746, hmo:HM1_1592, cju:C8J_0976, lxy:O159_16300, cju:C8J_0408